One subsystem of Staphylococcus_aureus_subsp._aureus_JH9_SEED_model (yw595/SEED), a genome-scale metabolic model of Staphylococcus aureus subsp. aureus JH9: 3 reactions and 8 genes.

- NAD + Glycerol ⇌ NADH + H+ + D-Glyceraldehyde in the cytosol. Glycerol:NAD+ oxidoreductase (EC 1.1.1.2), encoded by (peg.2641) or (peg.1363) or (peg.1187) or (peg.2494).
- H2O + NAD + D-Glyceraldehyde ⇌ NADH + 2 H+ + Glycerate in the cytosol. D-Glyceraldehyde:NAD+ oxidoreductase (EC 1.2.1.3), encoded by (peg.555) or (peg.1592).
- ATP + Glycerate ⇌ ADP + 3-Phosphoglycerate in the cytosol. ATP:(R)-glycerate 3-phosphotransferase (EC 2.7.1.31), encoded by (peg.2399) or (peg.1493).

Subsystem: Glycerolipid and Glycerophospholipid Metabolism in Bacteria